AGORA2 Alistipes nov ERR2221210: ROS detoxification
Organism: Alistipes nov ERR2221210
3 reactions and 3 genes.

- 2 H+ + 2 superoxide → Hydrogen peroxide + O2 in the cytosol. Superoxide Dismutase (EC 1.15.1.1), encoded by ERR2221210.contigs.RAST.CDS.1164.
- Hydrogen peroxide + Reduced thioredoxin → 2 H2O + Oxidized thioredoxin in the cytosol. hydrogen peroxide reductase (thioredoxin) (EC 1.11.1.7), encoded by ERR2221210.contigs.RAST.CDS.550.
- 2 Hydrogen peroxide → 2 H2O + O2 in the cytosol. Hydrogen-Peroxide:Hydrogen-Peroxide Oxidoreductase Ec:1.11.1.6, encoded by ERR2221210.contigs.RAST.CDS.78.